One subsystem of SRR9219980.asm1 (Gibbons-Lab/2021_microbiome_course_data), a genome-scale metabolic model of an organism or community that the file does not name: 6 reactions and 10 genes.
The model file names no subsystems; reactions are grouped by the subsystem or pathway that their identifiers have in BiGG, VMH, KEGG or MetaCyc, so a group may be only a fragment of its pathway.

reaction | equation | compartment | EC | gene rule | PMID
CHOLD3 | Choline + NADP+ → Betaine aldehyde + H+ + NADPH | cytosol | - | k141_203_11 or k141_226_20 | -
Betaine-aldehyde dehydrogenase | Betaine aldehyde + H2O + NAD+ → Glycine betaine + 2 H+ + NADH | cytosol | 1.2.1.8 | k141_137_39 or k141_166_4 or k141_228_64 | -
DABAAT | L-2,4-Diaminobutanoate + 2-Oxoglutarate + H+ → L-Aspartate 4-semialdehyde + L-Glutamate | cytosol | 2.6.1.76 | k141_185_3 | -
2-Oxobutanoate dehydrogenase, cytosolic | 2-Oxobutanoate + CoA + NAD+ → CO2 + NADH + Propanoyl-CoA | cytosol | - | k141_84_18 or k141_87_35 | -
Serine racemase | L-Serine ⇌ D-Serine | cytosol | 5.1.1.10, 5.1.1.18 | k141_177_87 | -
L-serine ammonia-lyase | L-Serine → H+ + Ammonia + Pyruvate | cytosol | 4.3.1.15, 4.3.1.17, 4.3.1.19 | k141_40_55 | -

Genes: k141_137_39, k141_166_4, k141_228_64, k141_203_11, k141_226_20, k141_185_3, k141_84_18, k141_87_35, k141_177_87, k141_40_55

Subsystem: Glycine, serine and threonine metabolism